Pathway: Quorum sensing - Candidate division SR1 bacterium Aalborg_AAW-1
KEGG pathway srg02024
Organism: Candidate division SR1 bacterium Aalborg_AAW-1 (Prokaryotes > Bacteria > Bacteria incertae sedis > unclassified Absconditabacteria)
Genes are placed on KEGG's reference pathway by orthology. The organism may not use every step.
Only part of this genome's gene assignments is listed here.
Class: Cellular Processes > Cellular community - prokaryotes

## Genes
* yidC (XF24_00325): YidC/Oxa1 family membrane protein insertase [K03217]
